# Metabolic pathways - Clostridium ljungdahlii (part 3 of 6)
KEGG pathway clj01100
Organism: Clostridium ljungdahlii (Prokaryotes > Bacteria > Clostridia > Clostridium)
Derived from the reference map by orthology, which does not show that the pathway is active here.

## De novo purine biosynthesis, PRPP + glutamine => IMP (module M00048, partly present)
Step 5: 2-(Formamido)-N1-(5'-phosphoribosyl)acetamidine <=> Aminoimidazole ribotide. ATP + 2-(Formamido)-N1-(5'-phosphoribosyl)acetamidine <=> ADP + Orthophosphate + Aminoimidazole ribotide (R04208, EC 6.3.3.1). Catalysed by phosphoribosylformylglycinamidine cyclo-ligase: CLJU_c08570.
Step 6: Aminoimidazole ribotide <=> 5-Carboxyamino-1-(5-phospho-D-ribosyl)imidazole. Reaction R07404. No gene is listed for this step.
Step 7: 5-Carboxyamino-1-(5-phospho-D-ribosyl)imidazole <=> 1-(5-Phospho-D-ribosyl)-5-amino-4-imidazolecarboxylate (R07405, EC 5.4.99.18). Catalysed by 5-(carboxyamino)imidazole ribonucleotide mutase: purE (CLJU_c08540).
Step 8: 1-(5-Phospho-D-ribosyl)-5-amino-4-imidazolecarboxylate <=> 1-(5'-Phosphoribosyl)-5-amino-4-(N-succinocarboxamide)-imidazole. ATP + 1-(5-Phospho-D-ribosyl)-5-amino-4-imidazolecarboxylate + L-Aspartate <=> ADP + Orthophosphate + 1-(5'-Phosphoribosyl)-5-amino-4-(N-succinocarboxamide)-imidazole (R04591, EC 6.3.2.6). Catalysed by phosphoribosylaminoimidazole-succinocarboxamide synthase: purC (CLJU_c08550).
Step 9: 1-(5'-Phosphoribosyl)-5-amino-4-(N-succinocarboxamide)-imidazole <=> 1-(5'-Phosphoribosyl)-5-amino-4-imidazolecarboxamide. 1-(5'-Phosphoribosyl)-5-amino-4-(N-succinocarboxamide)-imidazole <=> Fumarate + 1-(5'-Phosphoribosyl)-5-amino-4-imidazolecarboxamide (R04559, EC 4.3.2.2). Catalysed by adenylosuccinate lyase: purB (CLJU_c13370).
Step 10: 1-(5'-Phosphoribosyl)-5-amino-4-imidazolecarboxamide <=> 1-(5'-Phosphoribosyl)-5-formamido-4-imidazolecarboxamide. 10-Formyltetrahydrofolate + 1-(5'-Phosphoribosyl)-5-amino-4-imidazolecarboxamide <=> Tetrahydrofolate + 1-(5'-Phosphoribosyl)-5-formamido-4-imidazolecarboxamide (R04560, EC 2.1.2.3). Catalysed by phosphoribosylaminoimidazolecarboxamide formyltransferase / IMP cyclohydrolase: purH (CLJU_c08590), CLJU_c22210.
Step 11: 1-(5'-Phosphoribosyl)-5-formamido-4-imidazolecarboxamide <=> IMP. IMP + H2O <=> 1-(5'-Phosphoribosyl)-5-formamido-4-imidazolecarboxamide (R01127, EC 3.5.4.10). Catalysed by phosphoribosylaminoimidazolecarboxamide formyltransferase / IMP cyclohydrolase: purH, CLJU_c22210.

## Pentose phosphate pathway (Pentose phosphate cycle) (module M00004, partly present)
Step 1: beta-D-Glucose 6-phosphate <=> D-Glucono-1,5-lactone 6-phosphate. Reaction R02736 or R10907. No gene is listed for this step.
Step 2: D-Glucono-1,5-lactone 6-phosphate <=> 6-Phospho-D-gluconate. Reaction R02035. No gene is listed for this step.
Step 3: 6-Phospho-D-gluconate <=> D-Ribulose 5-phosphate. 6-Phospho-D-gluconate + NADP+ <=> D-Ribulose 5-phosphate + CO2 + NADPH + H+ (R01528, EC 1.1.1.44). Catalysed by 6-phosphogluconate dehydrogenase: CLJU_c11590. Alternatively: 6-Phospho-D-gluconate + NAD+ <=> D-Ribulose 5-phosphate + CO2 + NADH + H+ (R10221, EC 1.1.1.343). Catalysed by 6-phosphogluconate dehydrogenase: CLJU_c11590.
Step 4: D-Ribulose 5-phosphate <=> D-Xylulose 5-phosphate. Reaction R01529 (CLJU_c12640), as in step 4 of module M00007.
Step 5: From the product of step 3: D-Ribulose 5-phosphate <=> D-Ribose 5-phosphate. Reaction R01056 (CLJU_c02310), as in step 5 of module M00007.
Step 6: D-Ribose 5-phosphate + D-Xylulose 5-phosphate <=> Sedoheptulose 7-phosphate + D-Glyceraldehyde 3-phosphate. Reaction R01641 (tktA1, tktB1, tktB2, tktA2), as in step 3 of module M00007.
Step 7: Sedoheptulose 7-phosphate + D-Glyceraldehyde 3-phosphate <=> D-Erythrose 4-phosphate + D-Fructose 6-phosphate. Reaction R08575 (tal2), as in step 2 of module M00007.
Step 8: D-Erythrose 4-phosphate + D-Xylulose 5-phosphate <=> D-Fructose 6-phosphate + D-Glyceraldehyde 3-phosphate. Reaction R01067 (tktA1, tktB1, tktB2, tktA2), as in step 1 of module M00007.
Step 9: D-Fructose 6-phosphate <=> alpha-D-Glucose 6-phosphate. Reaction R13199 (CLJU_c37130), as in step 2 of module M00001.
Step 10: alpha-D-Glucose 6-phosphate <=> beta-D-Glucose 6-phosphate (R02739, EC 5.3.1.9). Catalysed by glucose-6-phosphate isomerase: CLJU_c37130.

## Lysine biosynthesis, succinyl-DAP pathway, aspartate => lysine (module M00016, partly present)
Step 1: L-Aspartate <=> 4-Phospho-L-aspartate. Reaction R00480 (CLJU_c32890, lysC), as in step 1 of module M00527.
Step 2: 4-Phospho-L-aspartate <=> L-Aspartate 4-semialdehyde. Reaction R02291 (asd), as in step 2 of module M00527.
Step 3: L-Aspartate 4-semialdehyde <=> (2S,4S)-4-Hydroxy-2,3,4,5-tetrahydrodipicolinate. Reaction R10147 (CLJU_c03840, dapA1, dapA2), as in step 3 of module M00527.
Step 4: (2S,4S)-4-Hydroxy-2,3,4,5-tetrahydrodipicolinate <=> 2,3,4,5-Tetrahydrodipicolinate. Reaction R04198 (dapB1, dapB2), as in step 4 of module M00527. Alternatively: Reaction R04199 (dapB1, dapB2), as in step 4 of module M00527.
Step 5: 2,3,4,5-Tetrahydrodipicolinate <=> N-Succinyl-2-L-amino-6-oxoheptanedioate. Reaction R04365. No gene is listed for this step.
Step 6: N-Succinyl-2-L-amino-6-oxoheptanedioate <=> N-Succinyl-LL-2,6-diaminoheptanedioate. N-Succinyl-LL-2,6-diaminoheptanedioate + 2-Oxoglutarate <=> N-Succinyl-2-L-amino-6-oxoheptanedioate + L-Glutamate (R04475, EC 2.6.1.17). Catalysed by acetylornithine/N-succinyldiaminopimelate aminotransferase: argD.
Step 7: N-Succinyl-LL-2,6-diaminoheptanedioate <=> LL-2,6-Diaminoheptanedioate. N-Succinyl-LL-2,6-diaminoheptanedioate + H2O <=> Succinate + LL-2,6-Diaminoheptanedioate (R02734, EC 3.5.1.18). Catalysed by succinyl-diaminopimelate desuccinylase: CLJU_c17390.
Step 8: LL-2,6-Diaminoheptanedioate <=> meso-2,6-Diaminoheptanedioate. Reaction R02735 (dapF), as in step 6 of module M00527.
Step 9: meso-2,6-Diaminoheptanedioate <=> L-Lysine. Reaction R00451 (lysA), as in step 7 of module M00527.

## Riboflavin biosynthesis, plants and bacteria, GTP => riboflavin/FMN/FAD (module M00125, partly present)
Step 1: GTP <=> 2,5-Diamino-6-(5-phospho-D-ribosylamino)pyrimidin-4(3H)-one. GTP + 4 H2O <=> Formate + 2,5-Diamino-6-(5-phospho-D-ribosylamino)pyrimidin-4(3H)-one + 2 Orthophosphate (R00425, EC 3.5.4.25). Catalysed by 3,4-dihydroxy 2-butanone 4-phosphate synthase / GTP cyclohydrolase II: ribAB (CLJU_c22070).
Step 2: 2,5-Diamino-6-(5-phospho-D-ribosylamino)pyrimidin-4(3H)-one <=> 5-Amino-6-(5'-phosphoribosylamino)uracil. 2,5-Diamino-6-(5-phospho-D-ribosylamino)pyrimidin-4(3H)-one + H2O <=> 5-Amino-6-(5'-phosphoribosylamino)uracil + Ammonia (R03459, EC 3.5.4.26). Catalysed by diaminohydroxyphosphoribosylaminopyrimidine deaminase / 5-amino-6-(5-phosphoribosylamino)uracil reductase: ribD (CLJU_c22090).
Step 3: 5-Amino-6-(5'-phosphoribosylamino)uracil <=> 5-Amino-6-(5'-phospho-D-ribitylamino)uracil. 5-Amino-6-(5'-phospho-D-ribitylamino)uracil + NADP+ <=> 5-Amino-6-(5'-phosphoribosylamino)uracil + NADPH + H+ (R03458, EC 1.1.1.193). Catalysed by diaminohydroxyphosphoribosylaminopyrimidine deaminase / 5-amino-6-(5-phosphoribosylamino)uracil reductase: ribD.
Step 4: 5-Amino-6-(5'-phospho-D-ribitylamino)uracil <=> 5-Amino-6-(1-D-ribitylamino)uracil. Reaction R07280. No gene is listed for this step.
Step 5: New starting compound: D-Ribulose 5-phosphate <=> L-3,4-Dihydroxybutan-2-one 4-phosphate. D-Ribulose 5-phosphate <=> L-3,4-Dihydroxybutan-2-one 4-phosphate + Formate (R07281, EC 4.1.99.12). Catalysed by 3,4-dihydroxy 2-butanone 4-phosphate synthase / GTP cyclohydrolase II: ribAB.
Step 6: 5-Amino-6-(1-D-ribitylamino)uracil + L-3,4-Dihydroxybutan-2-one 4-phosphate <=> 6,7-Dimethyl-8-(D-ribityl)lumazine. 5-Amino-6-(1-D-ribitylamino)uracil + L-3,4-Dihydroxybutan-2-one 4-phosphate <=> 6,7-Dimethyl-8-(D-ribityl)lumazine + 2 H2O + Orthophosphate (R04457, EC 2.5.1.78). Catalysed by 6,7-dimethyl-8-ribityllumazine synthase: ribH (CLJU_c22060).
Step 7: 6,7-Dimethyl-8-(D-ribityl)lumazine <=> Riboflavin. 2 6,7-Dimethyl-8-(D-ribityl)lumazine <=> Riboflavin + 5-Amino-6-(1-D-ribitylamino)uracil (R00066, EC 2.5.1.9). Catalysed by riboflavin synthase: ribE (CLJU_c22080).
Step 8: Riboflavin <=> FMN. ATP + Riboflavin <=> ADP + FMN (R00549, EC 2.7.1.26). Catalysed by riboflavin kinase / FMN adenylyltransferase: ribF (CLJU_c13190).
Step 9: FMN <=> FAD. ATP + FMN <=> Diphosphate + FAD (R00161, EC 2.7.7.2). Catalysed by riboflavin kinase / FMN adenylyltransferase: ribF.

## Citrate cycle (TCA cycle, Krebs cycle) (module M00009, partly present)
Step 1: Acetyl-CoA + Oxaloacetate <=> Citrate. Reaction R00351 (CLJU_c06610), as in step 1 of module M00010.
Step 2: Citrate <=> Isocitrate. Reaction R01325 (CLJU_c06620, CLJU_c24200, CLJU_c30460), as in step 2 of module M00010. Then: Reaction R01900 (CLJU_c06620, CLJU_c24200, CLJU_c30460), as in step 2 of module M00010. Alternatively: Reaction R01324 (CLJU_c06620, CLJU_c24200, CLJU_c30460), as in step 2 of module M00010.
Step 3: Isocitrate <=> 2-Oxoglutarate. Reaction R00709 (CLJU_c06630), as in step 3 of module M00010.
Step 4: 2-Oxoglutarate + Enzyme N6-(lipoyl)lysine => [Dihydrolipoyllysine-residue succinyltransferase] S-succinyldihydrolipoyllysine. Reaction R00621 then R03316 or R01700. No gene is listed for this step.
Step 5: [Dihydrolipoyllysine-residue succinyltransferase] S-succinyldihydrolipoyllysine => Succinyl-CoA + Enzyme N6-(dihydrolipoyl)lysine. Reaction R02570. No gene is listed for this step.
Step 6: Enzyme N6-(dihydrolipoyl)lysine <=> Enzyme N6-(lipoyl)lysine. Reaction R07618 (CLJU_c37600), as in step 4 of module M00307.
Step 7: Succinyl-CoA <=> Succinate. Reaction R00405 or R00432 or R00727 or R10343. No gene is listed for this step.
Step 8: Succinate <=> Fumarate. Quinone + Succinate <=> Hydroquinone + Fumarate (R02164, EC 1.3.5.1). Catalysed by succinate dehydrogenase flavoprotein subunit: CLJU_c22800.
Step 9: Fumarate <=> (S)-Malate. (S)-Malate <=> Fumarate + H2O (R01082, EC 4.2.1.2). Catalysed by fumarate hydratase subunit alpha: fumA (CLJU_c40600); fumarate hydratase subunit beta: fumB (CLJU_c40590).
Step 10: (S)-Malate <=> Oxaloacetate. Reaction R00342 or R00361. No gene is listed for this step.

## Methionine biosynthesis, aspartate => homoserine => methionine (module M00017, partly present)
Step 1: L-Aspartate <=> 4-Phospho-L-aspartate. Reaction R00480 (CLJU_c32890, lysC), as in step 1 of module M00527.
Step 2: 4-Phospho-L-aspartate <=> L-Aspartate 4-semialdehyde. Reaction R02291 (asd), as in step 2 of module M00527.
Step 3: L-Aspartate 4-semialdehyde <=> L-Homoserine. Reaction R01773 (hom1, hom2), as in step 3 of module M00018. Alternatively: Reaction R01775 (hom1, hom2), as in step 3 of module M00018.
Step 4: L-Homoserine <=> O-Succinyl-L-homoserine. Succinyl-CoA + L-Homoserine <=> CoA + O-Succinyl-L-homoserine (R01777, EC 2.3.1.46). Catalysed by homoserine O-succinyltransferase/O-acetyltransferase: metA (CLJU_c24330).
Step 5: O-Succinyl-L-homoserine <=> L-Cystathionine. Reaction R03260. No gene is listed for this step.
Step 6: From the product of step 3: L-Homoserine <=> O-Phospho-L-homoserine. Reaction R01771 (thrB), as in step 4 of module M00018.
Step 7: O-Phospho-L-homoserine <=> L-Cystathionine. Reaction R13363. No gene is listed for this step.
Step 8: L-Cystathionine <=> L-Homocysteine. L-Cystathionine + H2O <=> L-Homocysteine + Ammonia + Pyruvate (R01286, EC 4.4.1.13). Catalysed by cysteine-S-conjugate beta-lyase: metB (CLJU_c24380); cysteine-S-conjugate beta-lyase: CLJU_c27610.
Step 9: L-Homocysteine <=> L-Methionine. 5-Methyltetrahydrofolate + L-Homocysteine <=> Tetrahydrofolate + L-Methionine (R00946, EC 2.1.1.13). Catalysed by 5-methyltetrahydrofolate--homocysteine methyltransferase: metH1 (CLJU_c06650).

## C5 isoprenoid biosynthesis, non-mevalonate pathway (module M00096, partly present)
Step 1: D-Glyceraldehyde 3-phosphate + Pyruvate <=> 1-Deoxy-D-xylulose 5-phosphate. Pyruvate + D-Glyceraldehyde 3-phosphate <=> 1-Deoxy-D-xylulose 5-phosphate + CO2 (R05636, EC 2.2.1.7). Catalysed by 1-deoxy-D-xylulose-5-phosphate synthase: dxs (CLJU_c11160).
Step 2: 1-Deoxy-D-xylulose 5-phosphate <=> 2-C-Methyl-D-erythritol 4-phosphate. 2-C-Methyl-D-erythritol 4-phosphate + NADP+ <=> 1-Deoxy-D-xylulose 5-phosphate + NADPH + H+ (R05688, EC 1.1.1.267). Catalysed by 1-deoxy-D-xylulose-5-phosphate reductoisomerase: dxr (CLJU_c13080).
Step 3: 2-C-Methyl-D-erythritol 4-phosphate <=> 4-(Cytidine 5'-diphospho)-2-C-methyl-D-erythritol. 2-C-Methyl-D-erythritol 4-phosphate + CTP <=> 4-(Cytidine 5'-diphospho)-2-C-methyl-D-erythritol + Diphosphate (R05633, EC 2.7.7.60). Catalysed by 2-C-methyl-D-erythritol 4-phosphate cytidylyltransferase: ispD (CLJU_c41280).
Step 4: 4-(Cytidine 5'-diphospho)-2-C-methyl-D-erythritol <=> 2-Phospho-4-(cytidine 5'-diphospho)-2-C-methyl-D-erythritol. 4-(Cytidine 5'-diphospho)-2-C-methyl-D-erythritol + ATP <=> 2-Phospho-4-(cytidine 5'-diphospho)-2-C-methyl-D-erythritol + ADP (R05634, EC 2.7.1.148). Catalysed by 4-diphosphocytidyl-2-C-methyl-D-erythritol kinase: ispE (CLJU_c02110).
Step 5: 2-Phospho-4-(cytidine 5'-diphospho)-2-C-methyl-D-erythritol <=> 2-C-Methyl-D-erythritol 2,4-cyclodiphosphate. 2-Phospho-4-(cytidine 5'-diphospho)-2-C-methyl-D-erythritol <=> 2-C-Methyl-D-erythritol 2,4-cyclodiphosphate + CMP (R05637, EC 4.6.1.12). Catalysed by 2-C-methyl-D-erythritol 2,4-cyclodiphosphate synthase: ispF (CLJU_c01570).
Step 6: 2-C-Methyl-D-erythritol 2,4-cyclodiphosphate <=> 1-Hydroxy-2-methyl-2-butenyl 4-diphosphate. 2-C-Methyl-D-erythritol 2,4-cyclodiphosphate + 2 Reduced ferredoxin <=> 1-Hydroxy-2-methyl-2-butenyl 4-diphosphate + H2O + 2 Oxidized ferredoxin (R08689, EC 1.17.7.1). Catalysed by (E)-4-hydroxy-3-methylbut-2-enyl-diphosphate synthase: ispG (CLJU_c13100). Alternatively: 1-Hydroxy-2-methyl-2-butenyl 4-diphosphate + H2O + Oxidized flavodoxin <=> 2-C-Methyl-D-erythritol 2,4-cyclodiphosphate + Reduced flavodoxin (R10859, EC 1.17.7.3). Catalysed by (E)-4-hydroxy-3-methylbut-2-enyl-diphosphate synthase: ispG.
Step 7: 1-Hydroxy-2-methyl-2-butenyl 4-diphosphate <=> Isopentenyl diphosphate. 1-Hydroxy-2-methyl-2-butenyl 4-diphosphate + 2 Reduced ferredoxin + 2 H+ <=> Isopentenyl diphosphate + 2 Oxidized ferredoxin + H2O (R05884, EC 1.17.7.4). Catalysed by 4-hydroxy-3-methylbut-2-en-1-yl diphosphate reductase: CLJU_c21320.
Step 8: Isopentenyl diphosphate <=> Dimethylallyl diphosphate. Reaction R01123. No gene is listed for this step.

## Heme biosynthesis, plants and bacteria, glutamate => heme (module M00121, partly present)
Step 1: L-Glutamate <=> L-Glutamyl-tRNA(Glu). tRNA(Glu) + L-Glutamate + ATP <=> L-Glutamyl-tRNA(Glu) + Diphosphate + AMP (R05578, EC 6.1.1.17). Catalysed by glutamyl-tRNA synthetase: gluS (CLJU_c13390).
Step 2: L-Glutamyl-tRNA(Glu) <=> (S)-4-Amino-5-oxopentanoate. L-Glutamyl-tRNA(Glu) + NADPH + H+ <=> (S)-4-Amino-5-oxopentanoate + tRNA(Glu) + NADP+ (R04109, EC 1.2.1.70). Catalysed by glutamyl-tRNA reductase: hemA (CLJU_c04480).
Step 3: (S)-4-Amino-5-oxopentanoate <=> 5-Aminolevulinate. 5-Aminolevulinate <=> (S)-4-Amino-5-oxopentanoate (R02272, EC 5.4.3.8). Catalysed by glutamate-1-semialdehyde 2,1-aminomutase: hemL (CLJU_c04490).
Step 4: 5-Aminolevulinate <=> Porphobilinogen. 2 5-Aminolevulinate <=> Porphobilinogen + 2 H2O (R00036, EC 4.2.1.24). Catalysed by porphobilinogen synthase: hemB (CLJU_c31960).
Step 5: Porphobilinogen <=> Hydroxymethylbilane. 4 Porphobilinogen + H2O <=> Hydroxymethylbilane + 4 Ammonia (R00084, EC 2.5.1.61). Catalysed by hydroxymethylbilane synthase: hemC (CLJU_c31980).
Step 6: Hydroxymethylbilane <=> Uroporphyrinogen III. Hydroxymethylbilane <=> Uroporphyrinogen III + H2O (R03165, EC 4.2.1.75). Catalysed by uroporphyrinogen III methyltransferase / synthase: hemD.
Step 7: Uroporphyrinogen III <=> Coproporphyrinogen III. Uroporphyrinogen III <=> Coproporphyrinogen III + 4 CO2 (R03197, EC 4.1.1.37). Catalysed by uroporphyrinogen decarboxylase: hemE (CLJU_c19100), CLJU_c21070, CLJU_c21110.
Step 8: Coproporphyrinogen III <=> Protoporphyrinogen IX. Reaction R03220 or R06895. No gene is listed for this step.
Step 9: Protoporphyrinogen IX <=> Protoporphyrin. Reaction R03222 or R09489 or R12605. No gene is listed for this step.
Step 10: Protoporphyrin <=> Heme. Reaction R00310. No gene is listed for this step.

## Cobalamin biosynthesis, aerobic, uroporphyrinogen III => precorrin 2 => cobyrinate a,c-diamide (module M00925, partly present)
Step 1: Uroporphyrinogen III <=> Precorrin 2. Reaction R03194 (hemD), as in step 1 of module M00924.
Step 2: Precorrin 2 <=> Precorrin 3A. S-Adenosyl-L-methionine + Precorrin 2 <=> S-Adenosyl-L-homocysteine + Precorrin 3A + H+ (R03948, EC 2.1.1.130). Catalysed by precorrin-2/cobalt-factor-2 C20-methyltransferase: cbiL.
Step 3: Precorrin 3A <=> Precorrin 3B. Reaction R05217. No gene is listed for this step.
Step 4: Precorrin 3B <=> Precorrin 4. S-Adenosyl-L-methionine + Precorrin 3B <=> S-Adenosyl-L-homocysteine + Precorrin 4 (R05180, EC 2.1.1.131). Catalysed by precorrin-3B C17-methyltransferase / cobalt-factor III methyltransferase: cbiH.
Step 5: Precorrin 4 <=> Precorrin 5. S-Adenosyl-L-methionine + Precorrin 4 <=> S-Adenosyl-L-homocysteine + Precorrin 5 (R05181, EC 2.1.1.133). Catalysed by precorrin-4/cobalt-precorrin-4 C11-methyltransferase: cbiF.
Step 6: Precorrin 5 <=> Precorrin 6X. Reaction R05219. No gene is listed for this step.
Step 7: Precorrin 6X <=> Precorrin 6Y. Precorrin 6Y + NADP+ <=> Precorrin 6X + NADPH + H+ (R05150, EC 1.3.1.54). Catalysed by precorrin-6A/cobalt-precorrin-6A reductase: cbiJ.
Step 8: Precorrin 6Y <=> Precorrin 8X. Reaction R05149. No gene is listed for this step.
Step 9: Precorrin 8X <=> Hydrogenobyrinate (R05177, EC 5.4.99.61). Catalysed by precorrin-8X/cobalt-precorrin-8 methylmutase: cbiC.
Step 10: Hydrogenobyrinate <=> Hydrogenobyrinate a,c diamide. Hydrogenobyrinate + 2 L-Glutamine + 2 ATP + 2 H2O <=> Hydrogenobyrinate a,c diamide + 2 Orthophosphate + 2 L-Glutamate + 2 ADP (R05224, EC 6.3.5.9). Catalysed by cobyrinic acid a,c-diamide synthase: cbiA.
Step 11: Hydrogenobyrinate a,c diamide <=> Cob(II)yrinate a,c diamide. Reaction R05227. No gene is listed for this step.

## Shikimate pathway, phosphoenolpyruvate + erythrose-4P => chorismate (module M00022, partly present)
Step 1: Phosphoenolpyruvate + D-Erythrose 4-phosphate <=> 2-Dehydro-3-deoxy-D-arabino-heptonate 7-phosphate. Phosphoenolpyruvate + D-Erythrose 4-phosphate + H2O <=> 2-Dehydro-3-deoxy-D-arabino-heptonate 7-phosphate + Orthophosphate (R01826, EC 2.5.1.54). Catalysed by 3-deoxy-7-phosphoheptulonate synthase: aroH (CLJU_c14780); 3-deoxy-7-phosphoheptulonate synthase: aroF (CLJU_c29180).
Step 2: 2-Dehydro-3-deoxy-D-arabino-heptonate 7-phosphate <=> 3-Dehydroquinate. 2-Dehydro-3-deoxy-D-arabino-heptonate 7-phosphate <=> 3-Dehydroquinate + Orthophosphate (R03083, EC 4.2.3.4). Catalysed by 3-dehydroquinate synthase: aroB (CLJU_c29160).
Step 3: 3-Dehydroquinate <=> 3-Dehydroshikimate. 3-Dehydroquinate <=> 3-Dehydroshikimate + H2O (R03084, EC 4.2.1.10). Catalysed by 3-dehydroquinate dehydratase I: aroD (CLJU_c28760).
Step 4: 3-Dehydroshikimate <=> Shikimate. Reaction R02413. No gene is listed for this step.
Step 5: Shikimate <=> Shikimate 3-phosphate. ATP + Shikimate <=> ADP + Shikimate 3-phosphate (R02412, EC 2.7.1.71). Catalysed by shikimate kinase: aroK (CLJU_c29110).
Step 6: Shikimate 3-phosphate <=> 5-O-(1-Carboxyvinyl)-3-phosphoshikimate. Phosphoenolpyruvate + Shikimate 3-phosphate <=> Orthophosphate + 5-O-(1-Carboxyvinyl)-3-phosphoshikimate (R03460, EC 2.5.1.19). Catalysed by 3-phosphoshikimate 1-carboxyvinyltransferase: aroA (CLJU_c29150).
Step 7: 5-O-(1-Carboxyvinyl)-3-phosphoshikimate <=> Chorismate. 5-O-(1-Carboxyvinyl)-3-phosphoshikimate <=> Chorismate + Orthophosphate (R01714, EC 4.2.3.5). Catalysed by chorismate synthase: aroC (CLJU_c29140).

## Pyrimidine degradation, uracil => beta-alanine, thymine => 3-aminoisobutanoate (module M00046, partly present)
Step 1: Uracil <=> 5,6-Dihydrouracil. 5,6-Dihydrouracil + NAD+ <=> Uracil + NADH + H+ (R00977, EC 1.3.1.1). Catalysed by dihydropyrimidine dehydrogenase (NAD+) subunit PreA: CLJU_c35870.
Step 2: 5,6-Dihydrouracil <=> 3-Ureidopropionate. 5,6-Dihydrouracil + H2O <=> 3-Ureidopropionate (R02269, EC 3.5.2.2). Catalysed by dihydropyrimidinase: CLJU_c23790, CLJU_c35890.
Step 3: 3-Ureidopropionate <=> beta-Alanine. 3-Ureidopropionate + H2O <=> beta-Alanine + CO2 + Ammonia (R00905, EC 3.5.1.6). Catalysed by beta-ureidopropionase / N-carbamoyl-L-amino-acid hydrolase: amaB1 (CLJU_c15280), amaB2 (CLJU_c35910).
Step 4: New starting compound: Thymine <=> (R)-5,6-Dihydrothymine. (R)-5,6-Dihydrothymine + NAD+ <=> Thymine + NADH + H+ (R11026, EC 1.3.1.1). Catalysed by dihydropyrimidine dehydrogenase (NAD+) subunit PreA: CLJU_c35870.
Step 5: (R)-5,6-Dihydrothymine <=> (R)-3-Ureidoisobutyrate. (R)-5,6-Dihydrothymine + H2O <=> (R)-3-Ureidoisobutyrate (R03055, EC 3.5.2.2). Catalysed by dihydropyrimidinase: CLJU_c23790, CLJU_c35890.
Step 6: (R)-3-Ureidoisobutyrate <=> (R)-3-Amino-2-methylpropanoate. (R)-3-Ureidoisobutyrate + H2O <=> (R)-3-Amino-2-methylpropanoate + CO2 + Ammonia (R04666, EC 3.5.1.6). Catalysed by beta-ureidopropionase / N-carbamoyl-L-amino-acid hydrolase: amaB1, amaB2.

## Pimeloyl-ACP biosynthesis, BioC-BioH pathway, malonyl-ACP => pimeloyl-ACP (module M00572, partly present)
Step 1: Malonyl-[acyl-carrier protein] <=> Malonyl-[acp] methyl ester. Reaction R09543. No gene is listed for this step.
Step 2: Malonyl-[acp] methyl ester <=> 3-Ketoglutaryl-[acp] methyl ester. Malonyl-[acp] methyl ester + Malonyl-[acyl-carrier protein] <=> 3-Ketoglutaryl-[acp] methyl ester + CO2 + Acyl-carrier protein (R10115, EC 2.3.1.179). Catalysed by 3-oxoacyl-[acyl-carrier-protein] synthase II: fabF.
Step 3: 3-Ketoglutaryl-[acp] methyl ester <=> 3-Hydroxyglutaryl-[acp] methyl ester. 3-Ketoglutaryl-[acp] methyl ester + NADPH + H+ <=> 3-Hydroxyglutaryl-[acp] methyl ester + NADP+ (R10116, EC 1.1.1.100). Catalysed by 3-oxoacyl-[acyl-carrier protein] reductase: CLJU_c29220, fabG1, fabG2.
Step 4: 3-Hydroxyglutaryl-[acp] methyl ester <=> Enoylglutaryl-[acp] methyl ester. 3-Hydroxyglutaryl-[acp] methyl ester <=> Enoylglutaryl-[acp] methyl ester + H2O (R10117, EC 4.2.1.59). Catalysed by 3-hydroxyacyl-[acyl-carrier-protein] dehydratase: fabZ.
Step 5: Enoylglutaryl-[acp] methyl ester <=> Glutaryl-[acp] methyl ester. Reaction R10118. No gene is listed for this step.
Step 6: Glutaryl-[acp] methyl ester <=> 3-Ketopimeloyl-[acp] methyl ester. Glutaryl-[acp] methyl ester + Malonyl-[acyl-carrier protein] <=> 3-Ketopimeloyl-[acp] methyl ester + CO2 + Acyl-carrier protein (R10119, EC 2.3.1.179). Catalysed by 3-oxoacyl-[acyl-carrier-protein] synthase II: fabF.
Step 7: 3-Ketopimeloyl-[acp] methyl ester <=> 3-Hydroxypimeloyl-[acp] methyl ester. 3-Ketopimeloyl-[acp] methyl ester + NADPH + H+ <=> 3-Hydroxypimeloyl-[acp] methyl ester + NADP+ (R10120, EC 1.1.1.100). Catalysed by 3-oxoacyl-[acyl-carrier protein] reductase: CLJU_c29220, fabG1, fabG2.
Step 8: 3-Hydroxypimeloyl-[acp] methyl ester <=> Enoylpimeloyl-[acp] methyl ester. 3-Hydroxypimeloyl-[acp] methyl ester <=> Enoylpimeloyl-[acp] methyl ester + H2O (R10121, EC 4.2.1.59). Catalysed by 3-hydroxyacyl-[acyl-carrier-protein] dehydratase: fabZ.
Step 9: Enoylpimeloyl-[acp] methyl ester <=> Pimeloyl-[acyl-carrier protein] methyl ester. Reaction R10122. No gene is listed for this step.
Step 10: Pimeloyl-[acyl-carrier protein] methyl ester <=> Pimeloyl-[acyl-carrier protein]. Reaction R09725. No gene is listed for this step.

## Adenine ribonucleotide degradation, AMP => Urate (module M00958, partly present)
Step 1: AMP <=> IMP. Reaction R00181. No gene is listed for this step.
Step 2: IMP <=> Inosine. IMP + H2O <=> Inosine + Orthophosphate (R01126, EC 3.1.3.5). Catalysed by 5'/3'-nucleotidase: surE (CLJU_c34740).
Step 3: From the substrate of step 1: AMP <=> Adenosine. AMP + H2O <=> Adenosine + Orthophosphate (R00183, EC 3.1.3.5). Catalysed by 5'/3'-nucleotidase: surE.
Step 4: Adenosine <=> Inosine. Adenosine + H2O <=> Inosine + Ammonia (R01560, EC 3.5.4.4). Catalysed by adenosine deaminase: CLJU_c28280; purine-nucleoside/S-methyl-5'-thioadenosine phosphorylase / adenosine deaminase: CLJU_c12360.
Step 5: Inosine <=> Hypoxanthine. Inosine + Orthophosphate <=> Hypoxanthine + alpha-D-Ribose 1-phosphate (R01863, EC 2.4.2.1). Catalysed by purine-nucleoside phosphorylase: punA (CLJU_c20750); purine-nucleoside/S-methyl-5'-thioadenosine phosphorylase / adenosine deaminase: CLJU_c12360.
Step 6: Hypoxanthine <=> Xanthine. Hypoxanthine + NAD+ + H2O <=> Xanthine + NADH + H+ (R01768, EC 1.17.1.4). Catalysed by xanthine dehydrogenase FAD-binding subunit: coxM (CLJU_c23610), CLJU_c23880, CLJU_c29920.
Step 7: Xanthine <=> Urate. Xanthine + NAD+ + H2O <=> Urate + NADH + H+ (R02103, EC 1.17.1.4). Catalysed by xanthine dehydrogenase FAD-binding subunit: coxM, CLJU_c23880, CLJU_c29920.

## Guanine ribonucleotide biosynthesis, IMP => GDP,GTP (module M00050, partly present)
Step 1: IMP <=> Xanthosine 5'-phosphate. IMP + NAD+ + H2O <=> Xanthosine 5'-phosphate + NADH + H+ (R01130, EC 1.1.1.205). Catalysed by IMP dehydrogenase: guaB (CLJU_c37180).
Step 2: Xanthosine 5'-phosphate <=> GMP. ATP + Xanthosine 5'-phosphate + Ammonia <=> AMP + Diphosphate + GMP (R01230, EC 6.3.5.2). Catalysed by GMP synthase (glutamine-hydrolysing): guaA (CLJU_c37170). Alternatively: ATP + Xanthosine 5'-phosphate + L-Glutamine + H2O <=> AMP + Diphosphate + GMP + L-Glutamate (R01231, EC 6.3.5.2). Catalysed by GMP synthase (glutamine-hydrolysing): guaA.
Step 3: GMP <=> GDP. ATP + GMP <=> ADP + GDP (R00332, EC 2.7.4.8). Catalysed by guanylate kinase: gpk (CLJU_c12520).
Step 4: GDP <=> GTP. Reaction R00330. No gene is listed for this step.

## Molybdenum cofactor biosynthesis, GTP => molybdenum cofactor (module M00880, partly present)
Step 1: GTP <=> (8S)-3',8-Cyclo-7,8-dihydroguanosine 5'-triphosphate. GTP + S-Adenosyl-L-methionine + Reduced acceptor <=> (8S)-3',8-Cyclo-7,8-dihydroguanosine 5'-triphosphate + 5'-Deoxyadenosine + L-Methionine + Acceptor (R09394, EC 4.1.99.22). Catalysed by GTP 3',8-cyclase: CLJU_c33380.
Step 2: (8S)-3',8-Cyclo-7,8-dihydroguanosine 5'-triphosphate <=> Precursor Z. (8S)-3',8-Cyclo-7,8-dihydroguanosine 5'-triphosphate + H2O <=> Precursor Z + Diphosphate (R11372, EC 4.6.1.17). Catalysed by cyclic pyranopterin monophosphate synthase: CLJU_c25050.
Step 3: Precursor Z <=> Molybdopterin. Reaction R09395. No gene is listed for this step.
Step 4: Molybdopterin <=> Adenylated molybdopterin. ATP + Molybdopterin <=> Diphosphate + Adenylated molybdopterin (R09726, EC 2.7.7.75). Catalysed by molybdopterin adenylyltransferase: CLJU_c25060.
Step 5: Adenylated molybdopterin <=> Molybdoenzyme molybdenum cofactor. Adenylated molybdopterin + Molybdate <=> Molybdoenzyme molybdenum cofactor + AMP + H2O (R09735, EC 2.10.1.1). Catalysed by molybdopterin molybdotransferase: moeA (CLJU_c07000), CLJU_c17110, CLJU_c20170, CLJU_c20180.

## Guanine ribonucleotide degradation, GMP => Urate (module M00959, partly present)
Step 1: GMP <=> Guanosine. GMP + H2O <=> Guanosine + Orthophosphate (R01227, EC 3.1.3.5). Catalysed by 5'/3'-nucleotidase: surE.
Step 2: Guanosine <=> Guanine. Guanosine + Orthophosphate <=> Guanine + alpha-D-Ribose 1-phosphate (R02147, EC 2.4.2.1). Catalysed by purine-nucleoside phosphorylase: punA; purine-nucleoside/S-methyl-5'-thioadenosine phosphorylase / adenosine deaminase: CLJU_c12360.
Step 3: Guanine <=> Xanthine. Guanine + H2O <=> Xanthine + Ammonia (R01676, EC 3.5.4.3). Catalysed by guanine deaminase: CLJU_c23960.
Step 4: Xanthine <=> Urate. Reaction R02103 (coxM, CLJU_c23880, CLJU_c29920), as in step 7 of module M00958.

## Phenylalanine biosynthesis, chorismate => phenylpyruvate => phenylalanine (module M00024, partly present)
Step 1: Chorismate <=> Prephenate (R01715, EC 5.4.99.5). Catalysed by chorismate mutase: pheB (CLJU_c07140); chorismate mutase / prephenate dehydratase: pheA2 (CLJU_c29130).
Step 2: Prephenate <=> Phenylpyruvate. Prephenate <=> Phenylpyruvate + H2O + CO2 (R01373, EC 4.2.1.51). Catalysed by prephenate dehydratase: pheA1 (CLJU_c25500); chorismate mutase / prephenate dehydratase: pheA2.
Step 3: Phenylpyruvate <=> L-Phenylalanine. L-Phenylalanine + 2-Oxoglutarate <=> Phenylpyruvate + L-Glutamate (R00694, EC 2.6.1.1, 2.6.1.9). Catalysed by aspartate aminotransferase: aspC1 (CLJU_c13340), aspC2 (CLJU_c21290); histidinol-phosphate aminotransferase: CLJU_c11720; aspartate aminotransferase: CLJU_c04650.

## Tyrosine biosynthesis, chorismate => HPP => tyrosine (module M00025, partly present)
Step 1: Chorismate <=> Prephenate. Reaction R01715 (pheB, pheA2), as in step 1 of module M00024.
Step 2: Prephenate <=> 3-(4-Hydroxyphenyl)pyruvate. Prephenate + NAD+ <=> 3-(4-Hydroxyphenyl)pyruvate + CO2 + NADH + H+ (R01728, EC 1.3.1.12). Catalysed by prephenate dehydrogenase: tyrA (CLJU_c29170).
Step 3: 3-(4-Hydroxyphenyl)pyruvate <=> L-Tyrosine. L-Tyrosine + 2-Oxoglutarate <=> 3-(4-Hydroxyphenyl)pyruvate + L-Glutamate (R00734, EC 2.6.1.1, 2.6.1.9). Catalysed by aspartate aminotransferase: aspC1, aspC2; histidinol-phosphate aminotransferase: CLJU_c11720; aspartate aminotransferase: CLJU_c04650.

## C10-C20 isoprenoid biosynthesis, bacteria (module M00364, partly present)
Step 1: Dimethylallyl diphosphate + Isopentenyl diphosphate <=> Geranyl diphosphate. Dimethylallyl diphosphate + Isopentenyl diphosphate <=> Diphosphate + Geranyl diphosphate (R01658, EC 2.5.1.1). Catalysed by geranylgeranyl diphosphate synthase, type II: fps (CLJU_c11150).
Step 2: Geranyl diphosphate + Isopentenyl diphosphate <=> trans,trans-Farnesyl diphosphate. Geranyl diphosphate + Isopentenyl diphosphate <=> Diphosphate + trans,trans-Farnesyl diphosphate (R02003, EC 2.5.1.10). Catalysed by geranylgeranyl diphosphate synthase, type II: fps.
Step 3: trans,trans-Farnesyl diphosphate + Isopentenyl diphosphate <=> Geranylgeranyl diphosphate. trans,trans-Farnesyl diphosphate + Isopentenyl diphosphate <=> Diphosphate + Geranylgeranyl diphosphate (R02061, EC 2.5.1.29). Catalysed by geranylgeranyl diphosphate synthase, type II: fps.

## Adenine ribonucleotide biosynthesis, IMP => ADP,ATP (module M00049, partly present)
Step 1: IMP <=> N6-(1,2-Dicarboxyethyl)-AMP. GTP + IMP + L-Aspartate <=> GDP + Orthophosphate + N6-(1,2-Dicarboxyethyl)-AMP (R01135, EC 6.3.4.4). Catalysed by adenylosuccinate synthase: purA (CLJU_c42350).
Step 2: N6-(1,2-Dicarboxyethyl)-AMP <=> AMP. N6-(1,2-Dicarboxyethyl)-AMP <=> Fumarate + AMP (R01083, EC 4.3.2.2). Catalysed by adenylosuccinate lyase: purB.
Step 3: AMP <=> ADP. ATP + AMP <=> 2 ADP (R00127, EC 2.7.4.3). Catalysed by adenylate kinase: adk (CLJU_c40830).
Step 4: ADP <=> ATP. Reaction R00331. No gene is listed for this step.
